One subsystem of AGORA2 Klebsiella pneumoniae UHKPC81, a genome-scale metabolic model of Klebsiella pneumoniae UHKPC81, version 2.01: 3 reactions and 11 genes.
Reactions are grouped by the subsystem they have in other AGORA2 strains.

reaction | equation | compartment | EC | gene rule | PMID
geranyl-diphosphate diphosphate-lyase [(3R)-linalool-forming] | Geranyl diphosphate + H2O <-> (3R)-Linalool + Diphosphate | cytoplasm | - | HK36_RS05820 or WP_002898432.1 | -
geranial:NAD+ oxidoreductase | H2O + NAD+ + trans-Citral <-> Geranic acid + 2 H+ + NADH | cytoplasm | - | WP_020802875.1 or HK36_RS07950 or HK36_RS01520 or WP_002920570.1 or WP_002913227.1 | -
3-hydroxy-5-methylhex-4-enoyl-CoA:NAD+ oxidoreductase | 3-Hydroxy-5-methylhex-4-enoyl-CoA + NAD+ <-> 5-Methyl-3-oxo-4-hexenoyl-CoA + H+ + NADH | cytoplasm | - | HK36_RS00490 or HK36_RS19770 or HK36_RS20540 or WP_071526697.1 | -

Subsystem: Geraniol degradation